One subsystem of filtered-Reactions.tbl (DriesClose/Validation-PaRMMoSaHN), a genome-scale metabolic model of an organism or community that the file does not name: 11 reactions and 1 gene.

1. Adenosine:phosphate alpha-D-ribosyltransferase, EC 2.4.2.1
   Phosphate + Adenosine <-> Adenine + Ribose 1-phosphate  (cytosol)
   Genes: OCPOBL_15865

2. Deoxyadenosine:orthophosphate ribosyltransferase, EC 2.4.2.1
   Phosphate + Deoxyadenosine <-> Adenine + deoxyribose-1-phosphate  (cytosol)
   Genes: OCPOBL_15865

3. Deoxyguanosine:orthophosphate ribosyltransferase, EC 2.4.2.1
   Phosphate + Deoxyguanosine <-> Guanine + deoxyribose-1-phosphate  (cytosol)
   Genes: OCPOBL_15865

4. guanosine:phosphate alpha-D-ribosyltransferase, EC 2.4.2.1
   Phosphate + Guanosine <-> Ribose 1-phosphate + Guanine  (cytosol)
   Genes: OCPOBL_15865

5. inosine:phosphate alpha-D-ribosyltransferase, EC 2.4.2.1
   Phosphate + Inosine <-> Ribose 1-phosphate + HYXN  (cytosol)
   Genes: OCPOBL_15865

6. Deoxyinosine:orthophosphate ribosyltransferase, EC 2.4.2.1
   Phosphate + Deoxyinosine <-> HYXN + deoxyribose-1-phosphate  (cytosol)
   Genes: OCPOBL_15865

7. deoxyuridine:orthophosphate 2-deoxy-D-ribosyltransferase, EC 2.4.2.1
   Phosphate + Deoxyuridine <-> Uracil + deoxyribose-1-phosphate  (cytosol)
   Genes: OCPOBL_15865

8. purine-nucleoside:phosphate ribosyltransferase, EC 2.4.2.1
   Phosphate + Nebularine <-> Ribose 1-phosphate + Purine  (cytosol)
   Genes: OCPOBL_15865

9. N-Ribosylnicotinamide:orthophosphate ribosyltransferase, EC 2.4.2.1
   Phosphate + N-Ribosylnicotinamide -> H+ + Ribose 1-phosphate + Nicotinamide  (cytosol)
   Genes: OCPOBL_15865

10. Nicotinate D-ribonucleoside:orthophosphate ribosyltransferase, EC 2.4.2.1
   Phosphate + Nicotinate D-ribonucleoside -> H+ + Ribose 1-phosphate + Niacin  (cytosol)
   Genes: OCPOBL_15865

11. Xanthosine:orthophosphate ribosyltransferase, EC 2.4.2.1
   Phosphate + Xanthosine -> Ribose 1-phosphate + XAN  (cytosol)
   Genes: OCPOBL_15865

Subsystem: purine deoxyribonucleosides degradation II